AGORA2 Escherichia coli O10K5LH4 str ATCC 23506: Aminobenzoate degradation
Organism: Escherichia coli O10K5LH4 str ATCC 23506
4 reactions and 6 genes.

1. 4 hydroxybenzoate carboxy lyase phenol forming
   4-hydroxybenzoate + H+ <=> CO2 + Phenol  (cytosol)
   Genes: ECK5_RS20360

2. 4-Nitrophenyl phosphate phosphohydrolase, EC 3.1.3.1, 3.1.3.2, 3.1.3.41
   4-nitrophenyl phosphate(2-) + H2O => H+ + phosphate + 4-Hydroxynitrobenzene, p-Nitrophenol  (cytosol)
   Genes: ECK5_RS22315 or WP_000814403.1 or WP_001180888.1

3. ATP:anthranilate N-adenylyltransferase
   anthranilate + ATP <=> N-Adenylylanthranilate + Diphosphate  (cytosol)
   Genes: ECK5_RS18815

4. Acylamide aminohydrolase, EC 3.5.1.4
   Benzamide + H2O => benzoate + Ammonium  (cytosol)
   Genes: ECK5_RS07905

Genes: ECK5_RS20360, ECK5_RS22315, WP_000814403.1, WP_001180888.1, ECK5_RS18815, ECK5_RS07905